KBase model GCF_000941055.1: Arginine and proline metabolism
Organism: Siansivirga zeaxanthinifaciens CC-SAMT-1
18 reactions and 20 genes.
The model file names no subsystems; reactions are grouped by the subsystem or pathway that their identifiers have in BiGG, VMH, KEGG or MetaCyc, so a group may be only a fragment of its pathway.

1. N2-Acetyl-L-ornithine:2-oxoglutarate aminotransferase (rxn01637_c0), EC 2.6.1.11
   2-Oxoglutarate + N-Acetylornithine ⇌ L-Glutamate + 2-Acetamido-5-oxopentanoate  (cytosol)
   Genes: AW14_RS05845

2. ATP:L-glutamate 5-phosphotransferase (rxn00179_c0), EC 2.7.2.11
   ATP + L-Glutamate ⇌ ADP + L-Glutamyl 5-phosphate  (cytosol)
   Genes: AW14_RS09275 and AW14_RS05855

3. L-glutamate-5-semialdehyde:NADP+ 5-oxidoreductase (phosphorylating) (rxn02373_c0), EC 1.2.1.41
   NADPH + H+ + L-Glutamyl 5-phosphate → NADP + Phosphate + L-Glutamate5-semialdehyde  (cytosol)
   Genes: AW14_RS05850 and AW14_RS09280

4. L-glutamate 5-semialdehyde dehydratase (spontaneous) (rxn02374_c0)
   L-Glutamate5-semialdehyde → H2O + H+ + 1-Pyrroline-5-carboxylate  (cytosol)

5. L-Proline:NADP+ 5-oxidoreductase (rxn00931_c0), EC 1.5.1.2
   NADP + L-Proline ⇌ NADPH + 2 H+ + 1-Pyrroline-5-carboxylate  (cytosol)
   Genes: AW14_RS09270 and AW14_RS05840

6. L-Proline:NAD+ 5-oxidoreductase (rxn00929_c0), EC 1.5.1.2
   NAD + L-Proline ⇌ NADH + 2 H+ + 1-Pyrroline-5-carboxylate  (cytosol)
   Genes: AW14_RS09270 and AW14_RS05840

7. L-Ornithine:2-oxo-acid aminotransferase (rxn00467_c0), EC 2.6.1.13
   2-Oxoglutarate + Ornithine ⇌ L-Glutamate + L-Glutamate5-semialdehyde  (cytosol)
   Genes: AW14_RS10065

8. L-Glutamate 5-semialdehyde:NAD+ oxidoreductase (rxn00183_c0), EC 1.2.1.88, 1.5.1.12
   H2O + NAD + L-Glutamate5-semialdehyde → NADH + L-Glutamate + 2 H+  (cytosol)
   Genes: AW14_RS07980

9. 4-Guanidinobutanamide amidohydrolase (rxn02275_c0), EC 3.5.1.4
   H2O + 4-Guanidinobutanamide → NH3 + 4-Guanidinobutanoate  (cytosol)
   Genes: AW14_RS02180

10. L-arginine carboxy-lyase (agmatine-forming) (rxn00405_c0), EC 4.1.1.19
   L-Arginine + H+ → CO2 + Agmatine  (cytosol)
   Genes: AW14_RS01735

11. Agmatine amidinohydrolase (rxn00858_c0), EC 3.5.3.11
   H2O + Agmatine → Urea + Putrescine  (cytosol)
   Genes: AW14_RS01730

12. Agmatine iminohydrolase (rxn01029_c0), EC 3.5.3.12
   H2O + Agmatine → NH3 + N-Carbamoylputrescine  (cytosol)
   Genes: AW14_RS10040 and AW14_RS11565

13. ATP:N-acetyl-L-glutamate 5-phosphotransferase (rxn01917_c0), EC 2.7.2.8
   ATP + N-Acetyl-L-glutamate ⇌ ADP + n-acetylglutamyl-phosphate  (cytosol)
   Genes: AW14_RS05865

14. N-acetyl-L-glutamate-5-semialdehyde:NADP+ 5-oxidoreductase (phosphrylating) (rxn02465_c0), EC 1.2.1.38
   NADPH + H+ + n-acetylglutamyl-phosphate → NADP + Phosphate + 2-Acetamido-5-oxopentanoate  (cytosol)
   Genes: AW14_RS05835

15. N2-Acetyl-L-ornithine amidohydrolase (rxn00469_c0), EC 3.5.1.14, 3.5.1.16
   H2O + N-Acetylornithine ⇌ Acetate + Ornithine  (cytosol)
   Genes: AW14_RS05870

16. Carbamoyl-phosphate:L-ornithine carbamoyltransferase (rxn01019_c0), EC 2.1.3.3
   Ornithine + Carbamoylphosphate → Phosphate + H+ + Citrulline  (cytosol)
   Genes: AW14_RS05860

17. L-ornithine carboxy-lyase (putrescine-forming) (rxn00470_c0), EC 4.1.1.17
   Ornithine + H+ → CO2 + Putrescine  (cytosol)

18. Urea-1-carboxylate amidohydrolase (rxn00002_c0), EC 3.5.1.54
   H2O + 3 H+ + Allophanate → 2 CO2 + 2 NH3  (cytosol)
   Genes: AW14_RS10795 and AW14_RS10790